Biomass and maintenance functions in Escherichia coli str. K-12 substr. MG1655
Subsystem of iML1515_bdo_production (SystemsBioinformatics/CatProductsAnalysis), a genome-scale metabolic model of Escherichia coli str. K-12 substr. MG1655. It holds 4 reactions and 2 genes.
The model file names no subsystems; reactions are grouped by the subsystem or pathway that their identifiers have in BiGG, VMH, KEGG or MetaCyc, so a group may be only a fragment of its pathway.

- ATP + H2O -> ADP + H+ + Phosphate in the cytosol. ATP maintenance requirement (EC 3.6.1.5, 3.6.3.34, 3.6.3.20, 3.6.3.53, 3.6.3.8, 3.6.3.32, 3.6.4.12, 3.6.3.48, 3.6.3.40, 3.6.3.9, 3.6.3.23, 3.6.3.22, 3.6.3.54, 3.6.3.1, 3.6.1.8, 3.6.3.29, 3.6.3.17, 3.6.3.50, 3.6.3.39, 3.6.3.19, 3.6.3.4, 3.6.3.35, 3.6.3.16, 3.6.4.4, 3.6.3.37, 3.6.4.8, 3.6.3.31, 3.6.3.6, 3.6.4.5, 3.6.3.52, 3.6.3.2, 3.6.3.14, 3.6.3.51, 3.6.3.25, 3.6.3.38, 3.6.3.33, 3.6.3.43, 3.6.4.10, 3.6.4.13, 3.6.3.3, 3.6.3.10, 3.6.3.24, 3.6.3.44, 3.6.3.15, 3.6.3.5, 3.6.1.3, 3.6.1.15, 3.6.4.2, 3.6.4.3, 3.6.3.42, 3.6.3.11, 3.6.3.28, 3.6.3.30, 3.6.4.1, 3.6.4.11, 3.6.3.47, 3.6.4.6, 3.6.3.36, 3.6.3.21, 3.6.3.12, 3.6.3.18, 3.6.3.26, 3.6.3.27, 3.6.3.7, 3.6.4.9, 3.6.4.7, 3.6.3.46, 3.6.3.41, 3.6.3.49), no gene assigned.
- ATP + H2O -> ADP + H+ + Phosphate in the cytosol. Nucleoside-triphosphatase (ATP) (EC 3.6.1.5, 3.6.3.34, 3.6.3.20, 3.6.3.53, 3.6.3.8, 3.6.3.32, 3.6.4.12, 3.6.3.48, 3.6.3.40, 3.6.3.9, 3.6.3.23, 3.6.3.22, 3.6.3.54, 3.6.3.1, 3.6.1.8, 3.6.3.29, 3.6.3.17, 3.6.3.50, 3.6.3.39, 3.6.3.19, 3.6.3.4, 3.6.3.35, 3.6.3.16, 3.6.4.4, 3.6.3.37, 3.6.4.8, 3.6.3.31, 3.6.3.6, 3.6.4.5, 3.6.3.52, 3.6.3.2, 3.6.3.14, 3.6.3.51, 3.6.3.25, 3.6.3.38, 3.6.3.33, 3.6.3.43, 3.6.4.10, 3.6.4.13, 3.6.3.3, 3.6.3.10, 3.6.3.24, 3.6.3.44, 3.6.3.15, 3.6.3.5, 3.6.1.3, 3.6.1.15, 3.6.4.2, 3.6.4.3, 3.6.3.42, 3.6.3.11, 3.6.3.28, 3.6.3.30, 3.6.4.1, 3.6.4.11, 3.6.3.47, 3.6.4.6, 3.6.3.36, 3.6.3.21, 3.6.3.12, 3.6.3.18, 3.6.3.26, 3.6.3.27, 3.6.3.7, 3.6.4.9, 3.6.4.7, 3.6.3.46, 3.6.3.41, 3.6.3.49), encoded by hscC or rsgA.
- 0.000223 10-Formyltetrahydrofolate [cytosol] + 2.6e-05 [2Fe-2S] iron-sulfur cluster [cytosol] + 0.000223 2-Octaprenyl-6-hydroxyphenol [cytosol] + 0.00026 [4Fe-4S] iron-sulfur cluster [cytosol] + 0.513689 L-Alanine [cytosol] + 0.000223 S-Adenosyl-L-methionine [cytosol] + 0.295792 L-Arginine [cytosol] + 0.241055 L-Asparagine [cytosol] + 0.241055 L-Aspartate [cytosol] + 75.5522 ATP [cytosol] + 2e-06 Biotin [cytosol] + 0.005205 Calcium [cytosol] + 0.005205 Chloride [cytosol] + 0.000576 CoA [cytosol] + 2.5e-05 Co2+ [cytosol] + 0.133508 CTP [cytosol] + 0.000709 Copper [cytosol] + 0.09158 L-Cysteine [cytosol] + 0.026166 DATP [cytosol] + 0.027017 DCTP [cytosol] + 0.027017 DGTP [cytosol] + 0.026166 DTTP [cytosol] + 0.000223 FAD [cytosol] + 0.006715 Fe2+ [cytosol] + 0.007808 Iron (Fe3+) [cytosol] + 0.26316 L-Glutamine [cytosol] + 0.26316 L-Glutamate [cytosol] + 0.612638 Glycine [cytosol] + 0.215096 GTP [cytosol] + 70.0288 H2O [cytosol] + 0.094738 L-Histidine [cytosol] + 0.290529 L-Isoleucine [cytosol] + 0.195193 Potassium [cytosol] + 0.019456 KDO(2)-lipid IV(A) [extracellular space] + 0.450531 L-Leucine [cytosol] + 0.343161 L-Lysine [cytosol] + 0.153686 L-Methionine [cytosol] + 0.008675 Magnesium [cytosol] + 0.000223 5,10-Methylenetetrahydrofolate [cytosol] + 0.000691 Manganese [cytosol] + 7e-06 Molybdate [cytosol] + 0.013894 Two disacharide linked murein units, pentapeptide crosslinked tetrapeptide (A2pm->D-ala) (middle of chain) [periplasm] + 0.001831 NAD+ [cytosol] + 0.000447 NADP+ [cytosol] + 0.013013 Ammonium [cytosol] + 0.000323 Nickel [cytosol] + 0.063814 Phosphatidylethanolamine (dihexadecanoyl, n-C16:0) [periplasm] + 0.075214 Phosphatidylethanolamine (dihexadec-9enoyl, n-C16:1) [periplasm] + 0.185265 L-Phenylalanine [cytosol] + 0.000223 Protoheme [cytosol] + 0.221055 L-Proline [cytosol] + 0.000223 Pyridoxal 5'-phosphate [cytosol] + 0.000223 Riboflavin [cytosol] + 0.215792 L-Serine [cytosol] + 0.000223 Siroheme [cytosol] + 0.004338 Sulfate [cytosol] + 9.8e-05 Succinyl-CoA [cytosol] + 0.000223 5,6,7,8-Tetrahydrofolate [cytosol] + 0.000223 Thiamine diphosphate [cytosol] + 0.253687 L-Threonine [cytosol] + 0.056843 L-Tryptophan [cytosol] + 0.137896 L-Tyrosine [cytosol] + 5.5e-05 Undecaprenyl diphosphate [cytosol] + 0.144104 UTP [cytosol] + 0.423162 L-Valine [cytosol] + 0.000341 Zinc [cytosol] -> 75.3772 ADP [cytosol] + 75.3772 H+ [cytosol] + 75.3732 Phosphate [cytosol] + 0.773903 Diphosphate [cytosol]. E. coli biomass objective function (iML1515) - core - with 75.37 GAM estimate, no gene assigned.
- 0.000223 10-Formyltetrahydrofolate [cytosol] + 0.000223 2-Demethylmenaquinol 8 [cytosol] + 2.5e-05 [2Fe-2S] iron-sulfur cluster [cytosol] + 0.000248 [4Fe-4S] iron-sulfur cluster [cytosol] + 0.000223 5-Methyltetrahydrofolate [cytosol] + 0.000279 Acetyl-CoA [cytosol] + 0.000223 Adenosylcobalamin [cytosol] + 0.499149 L-Alanine [cytosol] + 0.000223 S-Adenosyl-L-methionine [cytosol] + 0.28742 L-Arginine [cytosol] + 0.234232 L-Asparagine [cytosol] + 0.234232 L-Aspartate [cytosol] + 75.5522 ATP [cytosol] + 2e-06 Biotin [cytosol] + 0.004952 Calcium [cytosol] + 0.000223 Chorismate [cytosol] + 0.004952 Chloride [cytosol] + 0.002944 Cardiolipin (tetrahexadecanoyl, n-C16:0) [periplasm] + 0.00229 Cardiolipin (tetrahexadec-9-enoyl, n-C16:1) [periplasm] + 0.00118 Cardiolipin (tetraoctadec-11-enoyl, n-C18:1) [periplasm] + 0.000168 CoA [cytosol] + 2.4e-05 Co2+ [cytosol] + 0.008151 Core oligosaccharide lipid A [extracellular space] + 0.129799 CTP [cytosol] + 0.000674 Copper [cytosol] + 0.088988 L-Cysteine [cytosol] + 0.024805 DATP [cytosol] + 0.025612 DCTP [cytosol] + 0.025612 DGTP [cytosol] + 0.024805 DTTP [cytosol] + 0.000223 Enterochelin [cytosol] + 0.000223 FAD [cytosol] + 0.006388 Fe2+ [cytosol] + 0.007428 Iron (Fe3+) [cytosol] + 0.255712 L-Glutamine [cytosol] + 0.255712 L-Glutamate [cytosol] + 0.595297 Glycine [cytosol] + 0.154187 Glycogen [cytosol] + 0.000223 Reduced glutathione [cytosol] + 0.209121 GTP [cytosol] + 70.0288 H2O [cytosol] + 0.000223 Heme O [cytosol] + 0.092056 L-Histidine [cytosol] + 0.282306 L-Isoleucine [cytosol] + 0.18569 Potassium [cytosol] + 0.437778 L-Leucine [cytosol] + 3e-06 Lipoate (protein bound) [cytosol] + 0.333448 L-Lysine [cytosol] + 3.1e-05 Malonyl CoA [cytosol] + 0.149336 L-Methionine [cytosol] + 0.008253 Magnesium [cytosol] + 0.000223 5,10-Methylenetetrahydrofolate [cytosol] + 0.000658 Manganese [cytosol] + 7e-06 Molybdate [cytosol] + 7e-06 Molybdopterin cytosine dinucleotide [cytosol] + 7e-06 Molybdopterin guanine dinucleotide [cytosol] + 0.000223 Menaquinol 8 [cytosol] + 0.001345 Two linked disacharide tripeptide murein units (uncrosslinked, middle of chain) [periplasm] + 0.000605 Two disacharide linked murein units, tripeptide crosslinked tetrapeptide (A2pm->D-ala) (middle of chain) [periplasm] + 0.005381 Two linked disacharide tetrapeptide murein units (uncrosslinked, middle of chain) [periplasm] + 0.005448 Two disacharide linked murein units, tetrapeptide corsslinked tetrapeptide (A2pm->D-ala) (middle of chain) [periplasm] + 0.000673 Three disacharide linked murein units (tetrapeptide crosslinked tetrapeptide (A2pm->D-ala) & tetrapeptide corsslinked tetrapeptide (A2pm->D-ala)) (middle of chain) [periplasm] + 0.001787 NAD+ [cytosol] + 4.5e-05 NADH [cytosol] + 0.000112 NADP+ [cytosol] + 0.000335 NADPH [cytosol] + 0.012379 Ammonium [cytosol] + 0.000307 Nickel [cytosol] + 0.044164 Phosphatidylethanolamine (dihexadecanoyl, n-C16:0) [periplasm] + 0.03435 Phosphatidylethanolamine (dihexadec-9enoyl, n-C16:1) [periplasm] + 0.017704 Phosphatidylethanolamine (dioctadec-11-enoyl, n-C18:1) [periplasm] + 0.010599 Phosphatidylglycerol (dihexadecanoyl, n-C16:0) [periplasm] + 0.008244 Phosphatidylglycerol (dihexadec-9-enoyl, n-C16:1) [periplasm] + 0.004249 Phosphatidylglycerol (dioctadec-11-enoyl, n-C18:1) [periplasm] + 0.180021 L-Phenylalanine [cytosol] + 0.000223 Protoheme [cytosol] + 0.214798 L-Proline [cytosol] + 0.03327 Putrescine [cytosol] + 0.000223 Pyridoxal 5'-phosphate [cytosol] + 0.000223 Ubiquinol-8 [cytosol] + 0.000223 Riboflavin [cytosol] + 0.209684 L-Serine [cytosol] + 0.000223 Siroheme [cytosol] + 0.004126 Sulfate [cytosol] + 0.006744 Spermidine [cytosol] + 9.8e-05 Succinyl-CoA [cytosol] + 0.000223 5,6,7,8-Tetrahydrofolate [cytosol] + 0.000223 Thiamine diphosphate [cytosol] + 0.246506 L-Threonine [cytosol] + 0.055234 L-Tryptophan [cytosol] + 0.133993 L-Tyrosine [cytosol] + 5.5e-05 Undecaprenyl diphosphate [cytosol] + 0.140101 UTP [cytosol] + 0.411184 L-Valine [cytosol] + 0.000324 Zinc [cytosol] -> 75.3772 ADP [cytosol] + 75.3772 H+ [cytosol] + 75.3732 Phosphate [cytosol] + 0.749831 Diphosphate [cytosol]. E. coli biomass objective function (iML1515) - WT - with 75.37 GAM estimate, no gene assigned.